Taurine and hypotaurine metabolism in an organism or community that the file does not name
Subsystem of FNEB6-bin-4 (celawson87/reverseEcology), a genome-scale metabolic model of an organism or community that the file does not name. It holds 5 reactions and 6 genes.
The model file names no subsystems; reactions are grouped by the subsystem or pathway that their identifiers have in BiGG, VMH, KEGG or MetaCyc, so a group may be only a fragment of its pathway.

1. 3 Sulfo L alanine carboxy lyase taurine forming (rxn01231_c), EC 4.1.1.-, 4.1.1.15, 4.1.1.29
   H+ + L-Cysteate <=> CO2 + Taurine  (cytosol)
   Genes: FNEB6-bin-4_CDS_4062

2. L-arginine:taurine amidinotransferase (rxn14301_c), EC 2.1.4.1
   L-Arginine + Taurine <=> Ornithine + Taurocyamine  (cytosol)
   Genes: FNEB6-bin-4_CDS_4706 or FNEB6-bin-4_CDS_5189

3. ATP:acetate phosphotransferase (rxn00225_c), EC 2.7.2.1, 2.7.2.15
   ATP + Acetate <=> ADP + Acetylphosphate  (cytosol)
   Genes: FNEB6-bin-4_CDS_4977

4. acetyl CoA phosphate acetyltransferase (rxn00173_c), EC 2.3.1.8
   Phosphate + Acetyl-CoA <=> CoA + Acetylphosphate  (cytosol)
   Genes: FNEB6-bin-4_CDS_4978

5. acetyl phosphate sulfite S acetyltransferase acyl phosphate hydrolysing 2 oxoethyl forming (rxn03923_c), EC 2.3.3.15
   Phosphate + Sulfoacetaldehyde <=> Sulfite + Acetylphosphate  (cytosol)
   Genes: FNEB6-bin-4_CDS_3708

Genes: FNEB6-bin-4_CDS_4062, FNEB6-bin-4_CDS_4977, FNEB6-bin-4_CDS_4706, FNEB6-bin-4_CDS_5189, FNEB6-bin-4_CDS_4978, FNEB6-bin-4_CDS_3708